De Novo Triacylglycerol Biosynthesis TG(20:0/16:1(9Z)/18:4(6Z,9Z,12Z,15Z)) (SMP0152724)

Organism: Bos taurus
Category: Metabolite Pathway / Metabolic
Propagated by homology from SMP0019062

Summary
A triglyceride (TG, triacylglycerol, TAG, or triacylglyceride) is an ester derived from glycerol and three fatty acids. Triglycerides are the main constituents of body fat in humans and other animals, as well as vegetable fat. They are also present in the blood to enable the bidirectional transference of adipose fat and blood glucose from the liver, and are a major component of human skin oils. (Wikipedia) De novo biosynthesis of triglycerides is also known as the phosphatidic acid pathway, and it is mainly associated with the liver and adipose tissue. All membrane-localized enzymes are coloured dark green in the image. First, dihydroxyacetone phosphate (or glycerone phosphate) from glycolysis is used by the cytosolic enzyme glycerol-3-phosphate dehydrogenase [NAD(+)] to synthesize sn-glycerol 3-phosphate. Second, the mitochondrial outer membrane enzyme glycerol-3-phosphate acyltransferase esterifies an acyl-group to the sn-1 position of sn-glycerol 3-phosphate to form 1-acyl-sn-glycerol 3-phosphate (lysophosphatidic acid or LPA). The next three steps are localized to the endoplasmic reticulum membrane. The enzyme 1-acyl-sn-glycerol-3-phosphate acyltransferase converts LPA into phosphatidic acid (1,2-diacyl-sn-glycerol 3-phosphate) by esterifying an acyl-group to the sn-2 position of the glycerol backbone. Next, magnesium-dependent phosphatidate phosphatase catalyzes the conversion of phosphatidic acid into diacylglycerol. Last, the enzyme diacylglycerol O-acyltransferase synthesizes triacylglycerol from diacylglycerol and a fatty acyl-CoA.

Reactions among these elements
1. Dihydroxyacetone phosphate + NADH => Glycerol 3-phosphate + NAD; catalyst: Glycerol-3-phosphate dehydrogenase [NAD(+)], cytoplasmic (GPD1)
2. Eicosanoyl-CoA + Glycerol 3-phosphate => Coenzyme A + LysoPA(20:0/0:0); catalyst: Glycerol-3-phosphate acyltransferase (GNPAT)
3. LysoPA(20:0/0:0) + Palmitoleyl-CoA => Coenzyme A + PA(20:0/16:1(9Z)); catalyst: 1-Acyl-sn-glycerol-3-phosphate acyltransferase
4. PA(20:0/16:1(9Z)) + Water => DG(20:0/16:1(9Z)/0:0) + Phosphate; catalyst: Phosphatidate phosphatase
5. DG(20:0/16:1(9Z)/0:0) + Stearidonoyl-CoA => TG(20:0/16:1(9Z)/18:4(6Z,9Z,12Z,15Z)) + Coenzyme A; catalyst: Diacylglycerol O-acyltransferase

Proteins
Glycerol-3-phosphate dehydrogenase [NAD(+)], cytoplasmic (GPD1, Q5EA88); Glycerol-3-phosphate dehydrogenase [NAD(+)], cytoplasmic (GPD1, Q2HJE6); Glycerol-3-phosphate acyltransferase; 1-acyl-sn-glycerol-3-phosphate acyltransferase

Genes in the diagram
GPAM, AGPAT1, LPIN1, DGAT1

Metabolites
Coenzyme A; DG(20:0/16:1(9Z)/0:0); Dihydroxyacetone phosphate; Eicosanoyl-CoA; Glycerol 3-phosphate; Hydrogen Ion; LysoPA(20:0/0:0); NAD; NADH; PA(20:0/16:1(9Z)); Palmitoleyl-CoA; Phosphate; Stearidonoyl-CoA; TG(20:0/16:1(9Z)/18:4(6Z,9Z,12Z,15Z)); Water

References
PMID 16305752, PMID 16276094, PMID 11860120, PMID 19393038, PMID 11827942, PMID 12077321